iCN718 strain model 470.3774: Peptidoglycan biosynthesis
Organism: Acinetobacter baumannii strain 470.3774
11 reactions and 9 genes.

- L-Alanine + ATP C10H12N5O13P3 + UDP-N-acetylmuramate → ADP C10H12N5O10P2 + H+ + Phosphate + UDP-N-acetylmuramoyl-L-alanine in the cytosol. UDP-N-acetylmuramoyl-L-alanine synthetase (EC 6.3.2.8), encoded by ABAYE0149.
- ATP C10H12N5O13P3 + D-Glutamate + UDP-N-acetylmuramoyl-L-alanine → ADP C10H12N5O10P2 + H+ + Phosphate + UDP-N-acetylmuramoyl-L-alanyl-D-glutamate in the cytosol. UDP-N-acetylmuramoyl-L-alanyl-D-glutamate synthetase (EC 6.3.2.9), encoded by ABAYE3524.
- Meso-2,6-Diaminoheptanedioate + ATP C10H12N5O13P3 + UDP-N-acetylmuramoyl-L-alanyl-D-glutamate → ADP C10H12N5O10P2 + H+ + Phosphate + UDP-N-acetylmuramoyl-L-alanyl-D-gamma-glutamyl-meso-2,6-diaminopimelate in the cytosol. UDP-N-acetylmuramoyl-L-alanyl-D-glutamyl-meso-2,6-diaminopimelate synthetase (EC 6.3.2.13), encoded by ABAYE0283.
- D-Alanyl-D-alanine + ATP C10H12N5O13P3 + UDP-N-acetylmuramoyl-L-alanyl-D-gamma-glutamyl-meso-2,6-diaminopimelate → ADP C10H12N5O10P2 + H+ + Phosphate + UDP-N-acetylmuramoyl-L-alanyl-D-glutamyl-meso-2,6-diaminopimeloyl-D-alanyl-D-alanine in the cytosol. UDP-N-acetylmuramoyl-L-alanyl-D-glutamyl-meso-2,6-diaminopimeloyl-D-alanyl-D-alanine synthetase (EC 6.3.2.10), encoded by ABAYE0284.
- Undecaprenyl phosphate + UDP-N-acetylmuramoyl-L-alanyl-D-glutamyl-meso-2,6-diaminopimeloyl-D-alanyl-D-alanine → Undecaprenyl-diphospho-N-acetylmuramoyl-L-alanyl-D-glutamyl-meso-2,6-diaminopimeloyl-D-alanyl-D-alanine + UMP C9H11N2O9P in the cytosol. Phospho-N-acetylmuramoyl-pentapeptide-transferase (meso-2,6-diaminopimelate) (EC 2.7.8.13), encoded by ABAYE0285.
- UDP-N-acetyl-D-glucosamine + Undecaprenyl-diphospho-N-acetylmuramoyl-L-alanyl-D-glutamyl-meso-2,6-diaminopimeloyl-D-alanyl-D-alanine → H+ + Undecaprenyl-diphospho-N-acetylmuramoyl-(N-acetylglucosamine)-L-ala-D-glu-meso-2,6-diaminopimeloyl-D-ala-D-ala + UDP C9H11N2O12P2 in the cytosol. UDP-N-acetylglucosamine-N-acetylmuramyl-(pentapeptide)pyrophosphoryl-undecaprenol N-acetylglucosamine transferase (EC 2.4.1.227), encoded by ABAYE0148.
- ATP C10H12N5O13P3 + Ammonium + Undecaprenyl-diphospho-N-acetylmuramoyl-(N-acetylglucosamine)-L-ala-D-glu-meso-2,6-diaminopimeloyl-D-ala-D-ala → ADP C10H12N5O10P2 + H+ + Phosphate + Undecaprenyl-diphospho-N-acetylmuramoyl-(N-acetylglucosamine)-L-alanyl-D-glutaminyl-meso-2,6-diaminopimeloyl-D-alanyl-D-alanine in the cytosol. GLNSP3 (EC 6.3.1.2), encoded by ABAYE1126 or ABAYE1425.
- Undecaprenyl-diphospho-N-acetylmuramoyl-(N-acetylglucosamine)-L-alanyl-D-glutaminyl-meso-2,6-diaminopimeloyl-D-alanyl-D-alanine → Ppeptido + Undecaprenyl diphosphate in the cytosol. PPEPTIDO, no gene assigned.
- D-Alanine [cytosol] + Ppeptido [cytosol] → 0.8 D-Alanine [extracellular space] + 0.9208 Peptido [cytosol]. PEPTIDO, no gene assigned.
- H2O + Undecaprenyl diphosphate → H+ + Phosphate + Undecaprenyl phosphate in the cytosol. Undecaprenyl-diphosphatase, encoded by ABAYE0716.
- 5 Glycine + Undecaprenyl-diphospho-N-acetylmuramoyl-L-alanyl-D-glutamyl-meso-2,6-diaminopimeloyl-D-alanyl-D-alanine → Undecaprenyl-diphospho-N-acetylmuramoyl-(N-acetylglucosamine)-L-alanyl-D-glutaminyl-meso-2,6-diaminopimeloyl-D-alanyl-D-alanine in the cytosol. LADMA6, no gene assigned.